Methionine Metabolism in an organism or community that the file does not name
Subsystem of ModelinRefCondition_hcys_L_c (bgoli/cbmpy-dev), a genome-scale metabolic model of an organism or community that the file does not name. It holds 5 reactions.
The model file names no subsystems; reactions are grouped by the subsystem or pathway that their identifiers have in BiGG, VMH, KEGG or MetaCyc, so a group may be only a fragment of its pathway.

1. homoserine O-trans-acetylase, EC 2.3.1.31
   Acetyl-CoA + L-Homoserine => Coenzyme A + O Acetyl L homoserine  (cytosol)

2. adenosylhomocysteinase, EC 3.3.1.1
   H2O + S-Adenosyl-L-homocysteine => Adenosine + L-Homocysteine  (cytosol)

3. methionine synthase irreversible, EC 2.1.1.13
   L-Homocysteine + 5-Methyltetrahydrofolate => H+ + 5,6,7,8-Tetrahydrofolate + L-Methionine  (cytosol)

4. methionine adenosyltransferase, EC 2.5.1.6
   ATP + H2O + L-Methionine => Diphosphate + Phosphate + S-Adenosyl-L-methionine  (cytosol)

5. cystathionine b-lyase, EC 4.4.1.8
   H2O + L-Cystathionine => Pyruvate + L-Homocysteine + Ammonium  (cytosol)